Ubiquinone and other terpenoid-quinone biosynthesis in Lysobacter capsici
Subsystem of KBase model GCF_001442785.1, a genome-scale metabolic model of Lysobacter capsici. It holds 15 reactions and 11 genes.
The model file names no subsystems; reactions are grouped by the subsystem or pathway that their identifiers have in BiGG, VMH, KEGG or MetaCyc, so a group may be only a fragment of its pathway.

reaction | equation | compartment | EC | gene rule | PMID
rxn00527_c0: L-Tyrosine:2-oxoglutarate aminotransferase | 2-Oxoglutarate + L-Tyrosine ⇌ L-Glutamate + p-hydroxyphenylpyruvate | cytosol | 2.6.1.1, 2.6.1.5, 2.6.1.57 | (LC55x_RS17400 and LC55x_RS22330 and LC55x_RS21360) or (LC55x_RS14605 and LC55x_RS10115) | -
rxn01827_c0: 4-Hydroxyphenylpyruvate:oxygen oxidoreductase (hydroxylating,decarboxylating) | O2 + p-hydroxyphenylpyruvate ⇌ CO2 + Homogentisate | cytosol | 1.13.11.27 | LC55x_RS19785 | -
rxn01258_c0: Chorismate hydroxymutase | Chorismate ⇌ Isochorismate | cytosol | 5.4.4.2, 5.4.99.6 | LC55x_RS12305 | -
rxn00966_c0: chorismate pyruvate-lyase (4-hydroxybenzoate-forming) | Chorismate → Pyruvate + 4-Hydroxybenzoate | cytosol | 4.1.3.40 | - | -
rxn05034_c0: solanesyl-diphosphate:4-hydroxybenzoate nonaprenyltransferase | 4-Hydroxybenzoate + Solanesyl diphosphate ⇌ PPi + H+ + Nonaprenyl-4-hydroxybenzoate | cytosol | 2.5.1.39 | LC55x_RS23550 | -
rxn03893_c0: all-trans-octaprenyl-diphosphate:4-hydroxybenzoate 3-octaprenyltransferase | 4-Hydroxybenzoate + Farnesylfarnesylgeraniol → PPi + H+ + 3-Octaprenyl-4-hydroxybenzoate | cytosol | 2.5.1.-, 2.5.1.39 | LC55x_RS23550 | -
rxn03393_c0: 3-octaprenyl-4-hydroxybenzoate carboxy-lyase | H+ + 3-Octaprenyl-4-hydroxybenzoate → CO2 + 2-Octaprenylphenol | cytosol | 4.1.1.- | - | -
rxn03394_c0: rxn03394 | NADPH + O2 + H+ + 2-Octaprenylphenol → H2O + NADP + 2-Octaprenyl-6-hydroxyphenol | cytosol | 1.14.13.- | LC55x_RS01550 | -
rxn03395_c0: S-adenosyl-L-methionine:3-(all-trans-octaprenyl)benzene-1,2-diol 2-O-methyltransferase | S-Adenosyl-L-methionine + 2-Octaprenyl-6-hydroxyphenol ⇌ S-Adenosyl-homocysteine + H+ + 2-Octaprenyl-6-methoxyphenol | cytosol | 2.1.1.222 | LC55x_RS14870 | -
rxn11946_c0: 3-demethylubiquinone-9 3-o-methyltransferase | S-Adenosyl-L-methionine + 2-Octaprenyl-3-methyl-5-hydroxy-6-methoxy-1,4-benzoquinone ⇌ S-Adenosyl-homocysteine + H+ + Ubiquinone-8 | cytosol | 2.1.1.64 | LC55x_RS14870 | -
rxn02832_c0: (1R,6R)-6-hydroxy-2-succinylcyclohexa-2,4-diene-1-carboxylate hydrolyase (2-succinylbenzoate-forming) | SHCHC → H2O + Succinylbenzoate | cytosol | 4.2.1.113 | - | -
rxn02831_c0: O-Succinylbenzoate:CoA ligase (AMP-forming) | ATP + CoA + Succinylbenzoate → PPi + AMP + H+ + Succinylbenzoyl-CoA | cytosol | 6.2.1.26 | - | -
rxn02898_c0: O-Succinylbenzoyl-CoA 1,4-dihydroxy-2-naphthoate-lyase | Succinylbenzoyl-CoA → CoA + 1-4-Dihydroxy-2-naphthoate | cytosol | 4.1.3.36 | - | -
rxn03397_c0 | S-Adenosyl-L-methionine + 2-Octaprenyl-6-methoxy-1,4-benzoquinone → S-Adenosyl-homocysteine + H+ + 2-Octaprenyl-3-methyl-6-methoxy-1,4-benzoquinone | cytosol | 2.1.1.201 | - | -
rxn04139_c0: 2-Octaprenyl-3-methyl-6-methoxy-1,4-benzoquinone ,NADPH2:oxygen oxidoreductase | NADPH + O2 + H+ + 2-Octaprenyl-3-methyl-6-methoxy-1,4-benzoquinone → H2O + NADP + 2-Octaprenyl-3-methyl-5-hydroxy-6-methoxy-1,4-benzoquinone | cytosol | 1.14.13.- | LC55x_RS18190 | -